Aminobenzoate degradation in Streptococcus thermophilus
Subsystem of 1308.1128 (emmamglass/ProbioticsAndWomensHealth), a genome-scale metabolic model of Streptococcus thermophilus. It holds 4 reactions and 8 genes.
The model file names no subsystems; reactions are grouped by the subsystem or pathway that their identifiers have in BiGG, VMH, KEGG or MetaCyc, so a group may be only a fragment of its pathway.
Gene identifiers with a prefix, such as vei:Veis_0353, appear to be sequence matches in KEGG and can belong to other species.

1. Acylamide aminohydrolase (rxn03869_c), EC 3.5.1.4
   Benzamide + H2O => Benzoate + NH3  (cytosol)
   Genes: vei:Veis_0353 or ssr:SALIVB_1013 or lagg:B0E33_10030 or ssah:HSISS4_00959

2. 4-Nitrophenylphosphatase (rxn27618_c), EC 3.1.3.1, 3.1.3.2, 3.1.3.41
   4-Nitrophenyl phosphate + H2O <=> PNP + Phosphate  (cytosol)
   Genes: stc:str1234 or bph:Bphy_7446

3. (S)-2-Hydroxy-2-Phenylacetate:Acceptor 2-Oxidoreductase (rxn07479_c), EC 1.1.99.31
   (S)-Mandelate + FMN <=> Benzoylformate + FMNH2  (cytosol)
   Genes: bhm:D558_0941

4. Benzoyl phosphate phosphohydrolase (rxn01034_c), EC 3.6.1.7
   Benzoyl phosphate + H2O => Phosphate + H+ + Benzoate  (cytosol)
   Genes: stl:stu0246